Transport reactions in Homo sapiens (part 20 of 22)
Subsystem of blankName (saracardoso/Metabolic_Models), a genome-scale metabolic model of Homo sapiens. It holds 4034 reactions and 586 genes.

- deoxycytidine [extracellular] + Na+ [extracellular] => deoxycytidine [cytosol] + Na+ [cytosol]. MAR05040, encoded by SLC28A1. PMID 12856181, 10772724. MetaNetX MNXR105434. Closed in the default model.
- deoxycytidine [cytosol] => deoxycytidine [extracellular]. MAR06368, encoded by SLC29A1 or SLC29A2. PMID 12838422, 12006583, 14747464, 16595656, 17187757, 17279066, 7479738. MetaNetX MNXR97208. Closed in the default model.
- deoxycytidine [extracellular] + 2 Na+ [extracellular] => deoxycytidine [cytosol] + 2 Na+ [cytosol]. MAR06364, encoded by SLC28A3. PMID 12856181.
- deoxycytidine [cytosol] <=> deoxycytidine [mitochondria]. MAR08475, encoded by SLC29A1 or SLC29A2. PMID 12838422, 12006583, 14747464, 16595656, 17187757, 17279066, 7479738.
- deoxycytidine [cytosol] <=> deoxycytidine [nucleus]. MAR08476, encoded by SLC29A1 or SLC29A2. PMID 12838422, 12006583, 14747464, 16595656, 17187757, 17279066, 7479738.
- deoxyguanosine [extracellular] + Na+ [extracellular] => deoxyguanosine [cytosol] + Na+ [cytosol]. MAR05041, encoded by SLC28A2. PMID 12856181, 10772724. MetaNetX MNXR105435. Closed in the default model.
- deoxyguanosine [cytosol] => deoxyguanosine [extracellular]. MAR06366, encoded by SLC29A1 or SLC29A2. PMID 12838422, 12006583, 14747464, 16595656, 17187757, 17279066, 7479738. MetaNetX MNXR97324. Closed in the default model.
- deoxyguanosine [extracellular] + 2 Na+ [extracellular] => deoxyguanosine [cytosol] + 2 Na+ [cytosol]. MAR06359, encoded by SLC28A3. PMID 12856181. Closed in the default model.
- deoxyguanosine [cytosol] => deoxyguanosine [mitochondria]. MAR04997, encoded by SLC29A1 or SLC29A2. PMID 12006583, 16595656, 17187757, 3566277. MetaNetX MNXR97324.
- ATP [cytosol] + H2O [cytosol] + S-glutathionyl-2-4-dinitrobenzene [cytosol] => ADP [cytosol] + H+ [cytosol] + Pi [cytosol] + S-glutathionyl-2-4-dinitrobenzene [extracellular]. MAR05444, encoded by ABCC5. MetaNetX MNXR105502.
- ATP [cytosol] + H2O [cytosol] + S-glutathionyl-ethacrynic acid [cytosol] => ADP [cytosol] + H+ [cytosol] + Pi [cytosol] + S-glutathionyl-ethacrynic acid [extracellular]. MAR05445, encoded by ABCC5. MetaNetX MNXR105503.
- Fe2+ [extracellular] + H+ [extracellular] => Fe2+ [cytosol] + H+ [cytosol]. MAR05987, encoded by SLC11A1 or SLC11A2 or SLC40A1. PMID 14530970. Rhea 29581, 29579; MetaNetX MNXR99505.
- Fe2+ [cytosol] => Fe2+ [extracellular]. MAR09197, encoded by SLC40A1. Rhea 28487, 28486. Closed in the default model.
- Fe2+ [cytosol] => Fe2+ [mitochondria]. MAR05420, encoded by SLC25A37 or SLC25A28. MetaNetX MNXR99501. Closed in the default model.
- Fe2+ [cytosol] + H+ [inner mitochondria] => Fe2+ [mitochondria] + H+ [mitochondria]. Transport of Iron (Fe2+), Mitochondrial, no gene assigned. PMID 10383398, 12755454. MetaNetX MNXR99501. Closed in the default model.
- H+ [extracellular] + zinc [extracellular] => H+ [cytosol] + zinc [cytosol]. MAR05989, encoded by SLC7A6 or SLC39A14 or SLC11A2 or SLC39A8 or SLC39A5 or SLC39A6 or SLC39A3 or SLC39A1 or SLC39A4 or SLC39A2 or SLC39A10. PMID 14530970. MetaNetX MNXR105981. Closed in the default model.
- zinc [cytosol] => zinc [extracellular]. MAR06370, encoded by SLC30A1. PMID 12748859. MetaNetX MNXR105280. Closed in the default model.
- H+ [extracellular] + thiamin [extracellular] => H+ [cytosol] + thiamin [cytosol]. MAR06059, encoded by SLC19A2 or SLC19A3. PMID 14770311. MetaNetX MNXR104829. Closed in the default model.
- ATP [cytosol] + H2O [cytosol] + thiamin [cytosol] => ADP [cytosol] + H+ [cytosol] + Pi [cytosol] + thiamin [extracellular]. Transport of Thiamine, no gene assigned. PMID 10964259, 8254515. MetaNetX MNXR104816. Closed in the default model.
- thiamin [extracellular] => thiamin [cytosol]. Thiamine Transprot (Passive - Red Blood Cell), no gene assigned. PMID 21749716. MetaNetX MNXR104831. Closed in the default model.
- H+ [cytosol] + thiamin [extracellular] <=> H+ [extracellular] + thiamin [cytosol]. Thiamine Transport in via Proton Antiport, encoded by SLC19A2 or SLC19A3. MetaNetX MNXR104829.
- HCO3- [cytosol] + prostaglandin D2 [extracellular] + S-glutathionyl-ethacrynic acid [cytosol] => HCO3- [extracellular] + prostaglandin D2 [cytosol] + S-glutathionyl-ethacrynic acid [extracellular]. MAR06186, encoded by SLCO1B1. PMID 14579113, 11076396. MetaNetX MNXR106177. Closed in the default model.
- HCO3- [cytosol] + prostaglandin F2alpha [extracellular] + S-glutathionyl-2-4-dinitrobenzene [cytosol] => HCO3- [extracellular] + prostaglandin F2alpha [cytosol] + S-glutathionyl-2-4-dinitrobenzene [extracellular]. MAR06200, encoded by SLCO1B1. PMID 14579113, 11076396. MetaNetX MNXR106191. Closed in the default model.
- HCO3- [cytosol] + prostaglandin F2alpha [extracellular] + S-glutathionyl-ethacrynic acid [cytosol] => HCO3- [extracellular] + prostaglandin F2alpha [cytosol] + S-glutathionyl-ethacrynic acid [extracellular]. MAR06201, encoded by SLCO1B1. PMID 14579113, 11076396. MetaNetX MNXR106192. Closed in the default model.
- deoxyinosine [extracellular] + Na+ [extracellular] => deoxyinosine [cytosol] + Na+ [cytosol]. MAR06354, encoded by SLC28A2 or SLC28A3. PMID 12856181, 10772724. MetaNetX MNXR106296. Closed in the default model.
- deoxyinosine [cytosol] => deoxyinosine [extracellular]. MAR06369, encoded by SLC29A1 or SLC29A2. PMID 12838422, 12006583, 14747464, 16595656, 17187757, 17279066, 7479738. MetaNetX MNXR97466. Closed in the default model.
- deoxyinosine [extracellular] + 2 Na+ [extracellular] => deoxyinosine [cytosol] + 2 Na+ [cytosol]. MAR06365, encoded by SLC28A3. PMID 12856181.
- nitrite [cytosol] => nitrite [extracellular]. MAR06991, no gene assigned. Rhea 28986, 28983. Closed in the default model.
- H+ [extracellular] + nitrite [extracellular] <=> H+ [cytosol] + nitrite [cytosol]. Nitrite Dioxide Transport, Assumed Diffusion, no gene assigned. Rhea 28982, 28979; MetaNetX MNXR101984.
- ATP [cytosol] + 2 Ca2+ [cytosol] + H2O [cytosol] => ADP [cytosol] + 2 Ca2+ [extracellular] + H+ [cytosol] + Pi [cytosol]. MAR07629 (EC 3.6.3.8), encoded by ATP2C1 or ATP2B4 or ATP2C2 or ATP2B3 or ATP2B1 or ATP2A3 or ATP2B2 or ATP2A2 or ATP2A1. MetaNetX MNXR96438. Closed in the default model.
- Ca2+ [extracellular] + 4 Na+ [cytosol] + NH4+ [extracellular] => Ca2+ [cytosol] + 4 Na+ [extracellular] + NH4+ [cytosol]. Na+/Ca2+-NH4+ Antiport, encoded by SLC24A1 or SLC24A2. PMID 10484410, 10662833, 11294880, 12379639, 14770312, 9478004. MetaNetX MNXR101921. Closed in the default model.
- Ca2+ [cytosol] + 3 Na+ [extracellular] => Ca2+ [extracellular] + 3 Na+ [cytosol]. MAR07630, encoded by SLC8A3 or SLC8A2 or SLC8A1. MetaNetX MNXR96461. Closed in the default model.
- Ca2+ [extracellular] => Ca2+ [cytosol]. Calcium (Ca+2) Transport via Diffusion (Extracellular to Cytosol), no gene assigned. PMID 21749716. MetaNetX MNXR96436. Closed in the default model.
- Ca2+ [cytosol] + K+ [cytosol] + 4 Na+ [extracellular] => Ca2+ [extracellular] + K+ [extracellular] + 4 Na+ [cytosol]. MAR07631, encoded by SLC24A1 or SLC24A4 or SLC24A2 or SLC24A3 or SLC24A5. MetaNetX MNXR101920. Closed in the default model.
- Ca2+ [cytosol] + 4 Na+ [extracellular] + NH3 [cytosol] => Ca2+ [extracellular] + 4 Na+ [cytosol] + NH3 [extracellular]. MAR07632, encoded by SLC24A1 or SLC24A2. MetaNetX MNXR101921. Closed in the default model.
- ATP [cytosol] + Ca2+ [cytosol] + H2O [cytosol] => ADP [cytosol] + Ca2+ [extracellular] + H+ [extracellular] + Pi [cytosol]. Ca ATPase (EC 3.6.3.6), encoded by ATP2B4 or ATP2B3 or ATP2B1 or ATP2B2. PMID 7876199, 8396145. MetaNetX MNXR96438. Closed in the default model.
- Ca2+ [cytosol] + H+ [extracellular] + homocarnosine [cytosol] => Ca2+ [extracellular] + H+ [cytosol] + homocarnosine [extracellular]. Transport of Homocarnosine, no gene assigned. PMID 24514908. Closed in the default model.
- D-aspartate [extracellular] + H+ [extracellular] + K+ [cytosol] + 3 Na+ [extracellular] => D-aspartate [cytosol] + H+ [cytosol] + K+ [extracellular] + 3 Na+ [cytosol]. MAR07639, encoded by SLC1A3 or SLC1A6 or SLC1A1 or SLC1A2 or SLC1A7. MetaNetX MNXR96082. Closed in the default model.
- D-aspartate [cytosol] <=> D-aspartate [peroxisome]. MAR07640, no gene assigned. MetaNetX MNXR96081.
- D-aspartate [cytosol] <=> D-aspartate [extracellular]. D-Aspartate Transport, Extracellular, no gene assigned. MetaNetX MNXR96081.
- ATP [cytosol] + estradiol-17beta 3-glucuronide [cytosol] + H2O [cytosol] => ADP [cytosol] + estradiol-17beta 3-glucuronide [extracellular] + H+ [cytosol] + Pi [cytosol]. MAR07650, encoded by ABCC4. MetaNetX MNXR97953.
- estradiol-17beta 3-glucuronide [extracellular] + HCO3- [cytosol] => estradiol-17beta 3-glucuronide [cytosol] + HCO3- [extracellular]. MAR07651, encoded by SLCO1A2 or SLCO4A1 or SLCO1B3 or SLCO1B1 or SLCO1C1. MetaNetX MNXR97952. Closed in the default model.
- estradiol-17beta 3-glucuronide [cytosol] <=> estradiol-17beta 3-glucuronide [endoplasmic reticulum]. MAR07649, encoded by SLCO1A2 or SLCO4A1 or SLCO1B3 or SLCO1B1 or SLCO1C1. MetaNetX MNXR97954.
- ATP [cytosol] + estradiol-17beta 3-glucuronide [extracellular] + H2O [cytosol] => ADP [cytosol] + estradiol-17beta 3-glucuronide [cytosol] + H+ [cytosol] + Pi [cytosol]. 17Beta-Estradiol 3-Glucosiduronic Acid Transport by ABCa8, encoded by ABCA8. Closed in the default model.
- biotin [extracellular] + H+ [extracellular] => biotin [cytosol] + H+ [cytosol]. MAR07666, encoded by SLC16A1. MetaNetX MNXR96334.
- biotin [cytosol] => biotin [nucleus]. MAR07665, no gene assigned. Rhea 28461, 28458; MetaNetX MNXR96333. Closed in the default model.
- biotin [cytosol] => biotin [extracellular]. Release of Biotin Across the Basolatral Membrane, no gene assigned. PMID 1953660, 21749321. Rhea 28459, 28458; MetaNetX MNXR96333.
- ATP [cytosol] + biotin [extracellular] + H2O [cytosol] + 2 Na+ [extracellular] => ADP [cytosol] + biotin [cytosol] + H+ [cytosol] + 2 Na+ [cytosol] + Pi [cytosol]. MAR07667, encoded by SLC5A6. MetaNetX MNXR96336. Closed in the default model.
- biotin [extracellular] + 2 Na+ [extracellular] => biotin [cytosol] + 2 Na+ [cytosol]. MAR09609, encoded by SLC5A6. Closed in the default model.
- ATP [cytosol] + biotin [extracellular] + H2O [cytosol] + Na+ [extracellular] => ADP [cytosol] + biotin [cytosol] + H+ [cytosol] + Na+ [cytosol] + Pi [cytosol]. Biotin Transport via Sodium Symport, encoded by SLC5A6. PMID 10329687, 10334869, 12646417, 15561972, 9516450. MetaNetX MNXR96336. Closed in the default model.
- biotin [extracellular] + H+ [cytosol] => biotin [cytosol] + H+ [extracellular]. Biotin Uptake (Antiport), encoded by SLC19A3. PMID 14770311, 15623830. MetaNetX MNXR96337. Closed in the default model.
- vitamin D3 [cytosol] => vitamin D3 [extracellular]. MAR08015, no gene assigned. MetaNetX MNXR105203.
- 2 HCO3- [cytosol] + Na+ [cytosol] => 2 HCO3- [extracellular] + Na+ [extracellular]. MAR08076, encoded by SLC4A7 or SLC4A4 or SLC4A9 or SLC4A5. MetaNetX MNXR94798. Closed in the default model.
- 3 HCO3- [cytosol] + Na+ [cytosol] => 3 HCO3- [extracellular] + Na+ [extracellular]. MAR08077, encoded by SLC4A7 or SLC4A4 or SLC4A9 or SLC4A5. MetaNetX MNXR94894. Closed in the default model.
- acetone [extracellular] + H+ [extracellular] => acetone [cytosol] + H+ [cytosol]. MAR08364, encoded by SLC16A7 or SLC16A3 or SLC16A1. MetaNetX MNXR95230.
- acetone [cytosol] + H+ [inner mitochondria] => acetone [mitochondria] + H+ [mitochondria]. MAR08365, encoded by SLC16A1. MetaNetX MNXR95230.
- acetone [mitochondria] => acetone [extracellular]. Free Diffusion, no gene assigned. PMID 4358819.
- bilirubin [extracellular] + HCO3- [cytosol] => bilirubin [cytosol] + HCO3- [extracellular]. MAR08635, encoded by SLCO1B1. MetaNetX MNXR96261. Closed in the default model.
- 2 ATP [cytosol] + 2 H2O [cytosol] + 3 L-metanephrine [cytosol] => 2 ADP [cytosol] + 2 H+ [cytosol] + 3 L-metanephrine [extracellular] + 2 Pi [cytosol]. MAR08922, no gene assigned. MetaNetX MNXR101465. Closed in the default model.
- L-metanephrine [extracellular] <=> L-metanephrine [cytosol]. Transport of Metanephrine, no gene assigned. PMID 24870542.
- ATP [cytosol] + H2O [cytosol] + L-metanephrine [cytosol] => ADP [cytosol] + H+ [cytosol] + L-metanephrine [extracellular] + Pi [cytosol]. Metanephrine Secretion via Secretory Vesicle (ATP Driven) (EC 1.1.1.37), no gene assigned. MetaNetX MNXR101465. Closed in the default model.
- ATP [cytosol] + H2O [cytosol] + phylloquinone [extracellular] => ADP [cytosol] + H+ [cytosol] + phylloquinone [cytosol] + Pi [cytosol]. MAR08923, no gene assigned. MetaNetX MNXR102652. Closed in the default model.
- phylloquinone [cytosol] => phylloquinone [extracellular]. Transport of Vitamin K into Lymph, no gene assigned. PMID 18841274. MetaNetX MNXR105205. Closed in the default model.
- D-proline [extracellular] + H+ [extracellular] => D-proline [cytosol] + H+ [cytosol]. MAR08929, encoded by SLC36A1. MetaNetX MNXR103188. Closed in the default model.
- D-proline [cytosol] => D-proline [extracellular]. D-Proline Transport, Extracellular, no gene assigned. MetaNetX MNXR103209. Closed in the default model.
- HCO3- [cytosol] + prostaglandin D2 [extracellular] => HCO3- [extracellular] + prostaglandin D2 [cytosol]. MAR08932, encoded by SLCO2A1. MetaNetX MNXR103198. Closed in the default model.
- etiocholanolone [cytosol] <=> etiocholanolone [extracellular]. MAR09178, no gene assigned.
- D-ornithine [cytosol] => D-ornithine [extracellular]. MAR09180, no gene assigned. Closed in the default model.
- D-ornithine [cytosol] + H+ [extracellular] <=> D-ornithine [extracellular] + H+ [cytosol]. Transport of Ornithine, Extracellular Space, no gene assigned. PMID 12807890.
- creatinine [cytosol] <=> creatinine [extracellular]. MAR09195, encoded by SLC22A2.
- creatinine [extracellular] + H+ [extracellular] => creatinine [cytosol] + H+ [cytosol]. MAR09619, encoded by SLC47A1 or SLC47A2. Closed in the default model.
- coproporphyrin I [cytosol] <=> coproporphyrin I [extracellular]. MAR09649, no gene assigned.
- coproporphyrin I [extracellular] + HCO3- [cytosol] => coproporphyrin I [cytosol] + HCO3- [extracellular]. Transport by OATP1B Carriers into Extracellular Space, encoded by SLCO1B3 or SLCO1B1. PMID 26383540. Closed in the default model.
- ATP [cytosol] + coproporphyrin I [cytosol] + H2O [cytosol] => ADP [cytosol] + coproporphyrin I [extracellular] + H+ [cytosol] + Pi [cytosol]. Transport by Atb Binding Cassette Transporter ABCc2 into Extracellular Space (EC 3.6.3.44), encoded by ABCC2. PMID 19656454. Closed in the default model.
- coproporphyrin III [cytosol] <=> coproporphyrin III [extracellular]. MAR09650, no gene assigned.
- coproporphyrin III [extracellular] + HCO3- [cytosol] => coproporphyrin III [cytosol] + HCO3- [extracellular]. Transport by OATP1B Carriers into Extracellular Space (EC 3.6.3.44), encoded by SLCO1B3 or SLCO1B1 or SLCO2B1. PMID 26383540. Closed in the default model.
- ATP [cytosol] + coproporphyrin III [cytosol] + H2O [cytosol] => ADP [cytosol] + coproporphyrin III [extracellular] + H+ [cytosol] + Pi [cytosol]. Transport by Atb Binding Cassette Transporter ABCc2 into Extracellular Space, encoded by ABCC2 or ABCB6. PMID 19656454, 25573285. Closed in the default model.
- vitamin D3 [cytosol] + H+ [inner mitochondria] => H+ [mitochondria] + vitamin D3 [mitochondria]. MAR02116, encoded by FOSL1. Closed in the default model.
- vitamin D3 [mitochondria] => vitamin D3 [cytosol]. Vitamin D3 Transport from Mitochondria, no gene assigned. MetaNetX MNXR105203. Closed in the default model.
- vitamin D3 [cytosol] => vitamin D3 [mitochondria]. Vitamin D3 Transport in Mitochondria, no gene assigned. MetaNetX MNXR105203. Closed in the default model.
- calcitriol [cytosol] => calcitriol [mitochondria]. MAR02127, no gene assigned. Closed in the default model.
- calcitriol + H+ + NADPH + O2 => calcitetrol + H2O + NADP+ in the mitochondria. MAR02141 (EC 1.14.13.126), encoded by CYP24A1. KEGG R09515. Closed in the default model.
- 5-aminolevulinate [cytosol] => 5-aminolevulinate [mitochondria]. MAR04743, no gene assigned. Rhea 64819, 64816; MetaNetX MNXR95062. Closed in the default model.
- ATP [mitochondria] + dADP [cytosol] => ATP [cytosol] + dADP [mitochondria]. MAR06332, encoded by SLC25A19. PMID 14598172. MetaNetX MNXR97631.
- dADP [mitochondria] + dCDP [cytosol] <=> dADP [cytosol] + dCDP [mitochondria]. MAR07804, encoded by SLC25A19. MetaNetX MNXR97628.
- ADP [mitochondria] + dADP [cytosol] => ADP [cytosol] + dADP [mitochondria]. MAR06335, encoded by SLC25A19. PMID 14598172. MetaNetX MNXR97630.
- dADP [mitochondria] + dGDP [cytosol] <=> dADP [cytosol] + dGDP [mitochondria]. MAR07806, encoded by SLC25A19. MetaNetX MNXR97629.
- dADP [cytosol] + dUDP [mitochondria] <=> dADP [mitochondria] + dUDP [cytosol]. MAR07812, encoded by SLC25A19. MetaNetX MNXR97634.
- dADP [cytosol] + dTDP [mitochondria] <=> dADP [mitochondria] + dTDP [cytosol]. MAR07820, encoded by SLC25A19. MetaNetX MNXR97642.
- dADP [mitochondria] + dUTP [cytosol] => dADP [cytosol] + dUTP [mitochondria]. MAR07831, encoded by SLC25A19. MetaNetX MNXR97653.
- dADP [mitochondria] + dTTP [cytosol] => dADP [cytosol] + dTTP [mitochondria]. MAR07838, encoded by SLC25A19. MetaNetX MNXR97662.
- dADP [mitochondria] + dCTP [cytosol] => dADP [cytosol] + dCTP [mitochondria]. MAR07844, encoded by SLC25A19. MetaNetX MNXR97667.
- dADP [mitochondria] + dGTP [cytosol] => dADP [cytosol] + dGTP [mitochondria]. MAR07847, encoded by SLC25A19. MetaNetX MNXR97672.
- dADP [mitochondria] + dATP [cytosol] => dADP [cytosol] + dATP [mitochondria]. MAR07854, encoded by SLC25A19. MetaNetX MNXR97175.
- dTDP [cytosol] + dUDP [mitochondria] <=> dTDP [mitochondria] + dUDP [cytosol]. MAR07808, encoded by SLC25A19. MetaNetX MNXR97632.
- dGDP [cytosol] + dTDP [mitochondria] <=> dGDP [mitochondria] + dTDP [cytosol]. MAR07818, encoded by SLC25A19. MetaNetX MNXR97641.
- dGDP [cytosol] + dUDP [mitochondria] <=> dGDP [mitochondria] + dUDP [cytosol]. MAR07810, encoded by SLC25A19. MetaNetX MNXR97633.
- dCDP [mitochondria] + dGDP [cytosol] <=> dCDP [cytosol] + dGDP [mitochondria]. MAR07824, encoded by SLC25A19. MetaNetX MNXR97644.
- dCDP [cytosol] + dUDP [mitochondria] <=> dCDP [mitochondria] + dUDP [cytosol]. MAR07814, encoded by SLC25A19. MetaNetX MNXR97635.
- dCDP [cytosol] + dTDP [mitochondria] <=> dCDP [mitochondria] + dTDP [cytosol]. MAR07822, encoded by SLC25A19. MetaNetX MNXR97643.
- dATP [cytosol] + dCDP [mitochondria] => dATP [mitochondria] + dCDP [cytosol]. MAR07830, encoded by SLC25A19. MetaNetX MNXR97652.
- ADP [mitochondria] + dCDP [cytosol] => ADP [cytosol] + dCDP [mitochondria]. MAR07825, encoded by SLC25A19. MetaNetX MNXR97646.
- dCDP [mitochondria] + dUTP [cytosol] => dCDP [cytosol] + dUTP [mitochondria]. MAR07832, encoded by SLC25A19. MetaNetX MNXR97654.
- ATP [mitochondria] + dCDP [cytosol] => ATP [cytosol] + dCDP [mitochondria]. MAR07826, encoded by SLC25A19. MetaNetX MNXR97647.
- dCDP [mitochondria] + dTTP [cytosol] => dCDP [cytosol] + dTTP [mitochondria]. MAR07840, encoded by SLC25A19. MetaNetX MNXR97664.
- dCDP [mitochondria] + dCTP [cytosol] => dCDP [cytosol] + dCTP [mitochondria]. MAR07841, encoded by SLC25A19. MetaNetX MNXR97204.
- dCDP [mitochondria] + dGTP [cytosol] => dCDP [cytosol] + dGTP [mitochondria]. MAR07852, encoded by SLC25A19. MetaNetX MNXR97676.
- ATP [mitochondria] + dTDP [cytosol] => ATP [cytosol] + dTDP [mitochondria]. MAR07815, encoded by SLC25A19. MetaNetX MNXR97639.
- dTDP [mitochondria] + dUTP [cytosol] => dTDP [cytosol] + dUTP [mitochondria]. MAR07827, encoded by SLC25A19. MetaNetX MNXR97649.
- ADP [mitochondria] + dTDP [cytosol] => ADP [cytosol] + dTDP [mitochondria]. MAR07816, encoded by SLC25A19. MetaNetX MNXR97640.
- dTDP [mitochondria] + dTTP [cytosol] => dTDP [cytosol] + dTTP [mitochondria]. MAR07836, encoded by SLC25A19. MetaNetX MNXR97660.
- dTDP [cytosol] => dTDP [nucleus]. MAR07856, no gene assigned. MetaNetX MNXR97803. Closed in the default model.
- dATP [cytosol] + dTDP [mitochondria] => dATP [mitochondria] + dTDP [cytosol]. MAR07848, encoded by SLC25A19. MetaNetX MNXR97673.
- dGTP [cytosol] + dTDP [mitochondria] => dGTP [mitochondria] + dTDP [cytosol]. MAR07850, encoded by SLC25A19. MetaNetX MNXR97675.
- ATP [mitochondria] + dUDP [cytosol] => ATP [cytosol] + dUDP [mitochondria]. MAR06334, encoded by SLC25A19. PMID 14598172. MetaNetX MNXR97637.
- dUDP [mitochondria] + dUTP [cytosol] => dUDP [cytosol] + dUTP [mitochondria]. MAR07828, encoded by SLC25A19. MetaNetX MNXR97650.
- ADP [mitochondria] + dUDP [cytosol] => ADP [cytosol] + dUDP [mitochondria]. MAR06337, encoded by SLC25A19. PMID 14598172. MetaNetX MNXR97636.
- dTTP [cytosol] + dUDP [mitochondria] => dTTP [mitochondria] + dUDP [cytosol]. MAR07835, encoded by SLC25A19. MetaNetX MNXR97659.
- dUDP [cytosol] => dUDP [nucleus]. MAR07858, no gene assigned. MetaNetX MNXR97812. Closed in the default model.
- dATP [cytosol] + dUDP [mitochondria] => dATP [mitochondria] + dUDP [cytosol]. MAR07839, encoded by SLC25A19. MetaNetX MNXR97663.
- dCTP [cytosol] + dUDP [mitochondria] => dCTP [mitochondria] + dUDP [cytosol]. MAR07842, encoded by SLC25A19. MetaNetX MNXR97665.
- dGTP [cytosol] + dUDP [mitochondria] => dGTP [mitochondria] + dUDP [cytosol]. MAR07849, encoded by SLC25A19. MetaNetX MNXR97674.
- dGDP [mitochondria] + dUTP [cytosol] => dGDP [cytosol] + dUTP [mitochondria]. MAR07829, encoded by SLC25A19. MetaNetX MNXR97651.
- ATP [mitochondria] + dGDP [cytosol] => ATP [cytosol] + dGDP [mitochondria]. MAR06333, encoded by SLC25A19. PMID 14598172. MetaNetX MNXR97648.
- dGDP [mitochondria] + dTTP [cytosol] => dGDP [cytosol] + dTTP [mitochondria]. MAR07837, encoded by SLC25A19. MetaNetX MNXR97661.
- ADP [mitochondria] + dGDP [cytosol] => ADP [cytosol] + dGDP [mitochondria]. MAR06336, encoded by SLC25A19. PMID 14598172. MetaNetX MNXR106294.
- dCTP [cytosol] + dGDP [mitochondria] => dCTP [mitochondria] + dGDP [cytosol]. MAR07843, encoded by SLC25A19. MetaNetX MNXR97666.
- dGDP [mitochondria] + dGTP [cytosol] => dGDP [cytosol] + dGTP [mitochondria]. MAR07851, encoded by SLC25A19. MetaNetX MNXR97327.
- dATP [cytosol] + dGDP [mitochondria] => dATP [mitochondria] + dGDP [cytosol]. MAR07853, encoded by SLC25A19. MetaNetX MNXR97677.
- D-ornithine [cytosol] <=> D-ornithine [peroxisome]. MAR09179, no gene assigned.
- D-ornithine [peroxisome] + H+ [cytosol] => D-ornithine [cytosol] + H+ [peroxisome]. Transport of Ornithine, Peroxisomal, no gene assigned. PMID 12807890. Closed in the default model.
- N-acetylneuraminate [cytosol] <=> N-acetylneuraminate [nucleus]. MAR05424, no gene assigned. Rhea 28994, 28991; MetaNetX MNXR95292.
- PI pool [cytosol] <=> PI pool [nucleus]. MAR08828, no gene assigned. MetaNetX MNXR102336.
- GMP [cytosol] => GMP [nucleus]. MAR08894, no gene assigned. MetaNetX MNXR100386. Closed in the default model.
- H+ [cytosol] + N-acetylneuraminate [cytosol] <=> H+ [lysosome] + N-acetylneuraminate [lysosome]. MAR07196, encoded by SLC17A5. Rhea 28990, 28987; MetaNetX MNXR95291.
- GMP [cytosol] => GMP [lysosome]. MAR07727, no gene assigned. Closed in the default model.
- GMP [cytosol] <=> GMP [Golgi apparatus]. MAR07331, no gene assigned. MetaNetX MNXR100386.
- GDP-L-fucose [cytosol] + GMP [Golgi apparatus] <=> GDP-L-fucose [Golgi apparatus] + GMP [cytosol]. MAR07733, encoded by SLC35C1. MetaNetX MNXR100089.
- cholesterol-ester pool [cytosol] => cholesterol-ester pool [endoplasmic reticulum]. MAR00020, no gene assigned. Closed in the default model.
- 7alpha-hydroxycholest-4-en-3-one [cytosol] => 7alpha-hydroxycholest-4-en-3-one [endoplasmic reticulum]. MAR01672, no gene assigned. PMID 12543708. MetaNetX MNXR105234. Closed in the default model.
- 7alpha-hydroxycholest-4-en-3-one [endoplasmic reticulum] + ATP [endoplasmic reticulum] + H2O [endoplasmic reticulum] => 7alpha-hydroxycholest-4-en-3-one [cytosol] + ADP [endoplasmic reticulum] + H+ [endoplasmic reticulum] + Pi [endoplasmic reticulum]. Active Transport, no gene assigned. PMID 12543708. MetaNetX MNXR105427. Closed in the default model.
- 7alpha-hydroxycholest-4-en-3-one [cytosol] + ATP [cytosol] + H2O [cytosol] => ADP [cytosol] + H+ [cytosol] + Pi [cytosol] + 7alpha-hydroxycholest-4-en-3-one [extracellular]. Transport of 7Alpha-Hydroxycholest-4-En-3-One, Active Transport, encoded by ABCB11 or ABCC3 or ABCC11. PMID 19498215. Closed in the default model.
- 7alpha-hydroxycholest-4-en-3-one [cytosol] + Na+ [cytosol] => Na+ [extracellular] + 7alpha-hydroxycholest-4-en-3-one [extracellular]. Transport of 7Alpha-Hydroxycholest-4-En-3-One, Sodium Symport, encoded by SLC10A1. PMID 19498215. Closed in the default model.
- apoB100 [cytosol] => apoB100 [endoplasmic reticulum]. MAR05203, no gene assigned. PMID 12006608. Closed in the default model.
- apoE [cytosol] => apoE [endoplasmic reticulum]. MAR05211, no gene assigned. PMID 12006608. Closed in the default model.
- etiocholanolone [cytosol] <=> etiocholanolone [endoplasmic reticulum]. MAR09177, no gene assigned.
- ATP [cytosol] + etiocholanolone [endoplasmic reticulum] + H2O [cytosol] => ADP [cytosol] + etiocholanolone [cytosol] + H+ [cytosol] + Pi [cytosol]. Transport of 3Alpha-Hydroxy-5Beta-Androstan-17-One, Endoplasmatic Reticulum, no gene assigned. PMID 15290871. Closed in the default model.
- ATP [cytosol] + etiocholanolone [cytosol] + H2O [cytosol] => ADP [cytosol] + etiocholanolone [extracellular] + H+ [cytosol] + Pi [cytosol]. Transport of 3Alpha-Hydroxy-5Beta-Androstan-17-One, Extracellular, encoded by ABCB1. PMID 15290871. Closed in the default model.
- Pristanoyl Coenzyme A [peroxisome] <=> Pristanoyl Coenzyme A [cytosol]. Transport of Pristanoyl Coenzyme A, Peroxisomal, no gene assigned. MetaNetX MNXR103184.
- ATP [cytosol] + H2O [cytosol] + Pristanoyl Coenzyme A [cytosol] => ADP [cytosol] + H+ [cytosol] + Pi [cytosol] + Pristanoyl Coenzyme A [peroxisome]. Transport of Pristanoylcoa from Cytosol to Peroxisomes., encoded by ABCD3. PMID 11356164. MetaNetX MNXR103183. Closed in the default model.
- ATP [cytosol] + H2O [cytosol] + PS-LD pool [extracellular] => ADP [cytosol] + H+ [cytosol] + Pi [cytosol] + PS-LD pool [cytosol]. Phosphatidylserine Flippase, encoded by ATP8A1 or ATP10A. PMID 10198212, 10856717, 11353404. MetaNetX MNXR103247. Closed in the default model.
- ATP [cytosol] + H2O [cytosol] + PS-LD pool [cytosol] => ADP [cytosol] + H+ [cytosol] + Pi [cytosol] + PS-LD pool [mitochondria]. Phosphatidylserine Flippase, encoded by ATP8A1 or ATP10A. PMID 10198212, 10856717, 11353404. MetaNetX MNXR103249.
- ATP [cytosol] + H2O [cytosol] + PS-LD pool [cytosol] => ADP [cytosol] + H+ [cytosol] + Pi [cytosol] + PS-LD pool [extracellular]. Phosphatidylserine Transport by ABCa1, encoded by ABCA1.
- PS-LD pool [extracellular] => PS-LD pool [cytosol]. Transport of Phosphatidylserine (EC 2.7.8.8), no gene assigned. MetaNetX MNXR103316. Closed in the default model.
- cholesterol-ester pool [extracellular] => cholesterol-ester pool [cytosol]. Cholesterol Ester Transporter, no gene assigned. PMID 12840657. MetaNetX MNXR105236. Closed in the default model.
- cholesterol-ester pool [cytosol] => cholesterol-ester pool [extracellular]. Transport of Cholesterol Ester, no gene assigned. Closed in the default model.
- HCO3- [cytosol] => HCO3- [mitochondria]. Free Diffusion, no gene assigned. PMID 911815. Rhea 28698, 28695; MetaNetX MNXR100484. Closed in the default model.
- cobamide-coenzyme [cytosol] => cobamide-coenzyme [extracellular]. Release of B12 by SIMPle Diffusion, no gene assigned. MetaNetX MNXR96480. Closed in the default model.
- cobamide-coenzyme [extracellular] => cobamide-coenzyme [cytosol]. Transport of Adenosylcobalamin into the Intestine, encoded by CUBN and CBLIF and AMN. PMID 19832808. Closed in the default model.
- H+ [extracellular] + Glycylproline [extracellular] => H+ [cytosol] + Glycylproline [cytosol]. Transport of Glycylproline by the Apical Pept1 Amino Acid Transporters, encoded by SLC15A1. PMID 7858848, 14965252, 14977407, 10330047. MetaNetX MNXR100359. Closed in the default model.
- Glycylproline [cytosol] => Glycylproline [extracellular]. Transport of Glycylproline, no gene assigned. PMID 24870542. Closed in the default model.
- H2O + Glycylproline => glycine + proline in the cytosol. Hydrolysis of Prolylglycine, encoded by PEPD. PMID 14580160, 2317925, 18340504. MetaNetX MNXR100360. Closed in the default model.
- H+ [extracellular] + Leucylleucine [extracellular] => H+ [cytosol] + Leucylleucine [cytosol]. Transport of Leucylleucine by the Apical Pept1 Amino Acid Transporters, encoded by SLC15A1. PMID 7858848, 14965252, 14977407, 10330047. MetaNetX MNXR101051. Closed in the default model.
- Leucylleucine [cytosol] <=> Leucylleucine [extracellular]. Transport of Leucylleucine, Reversible, no gene assigned. PMID 24870542.
- H+ [extracellular] + L-Prolinylglycine [extracellular] => H+ [cytosol] + L-Prolinylglycine [cytosol]. Transport of Prolylglycine by the Apical Pept1 Amino Acid Transporters, encoded by SLC15A1. PMID 7858848, 14965252, 14977407, 10330047. MetaNetX MNXR103189. Closed in the default model.
- H2O + L-Prolinylglycine => glycine + proline in the cytosol. Hydrolysis of Glycylproline, encoded by PEPD. PMID 15552267. MetaNetX MNXR95829. Closed in the default model.
- L-Prolinylglycine [cytosol] => L-Prolinylglycine [extracellular]. Transport of Prolylglycine, no gene assigned. PMID 24870542. Closed in the default model.
- ATP [cytosol] + H2O [cytosol] + retinal [extracellular] => ADP [cytosol] + H+ [cytosol] + Pi [cytosol] + retinal [cytosol]. Vitamin Transport by ABCa4, encoded by ABCA4. Closed in the default model.
- retinal [cytosol] <=> retinal [extracellular]. Transport of Retinal, no gene assigned. PMID 24870542.
- Na+ [cytosol] + O-propanoylcarnitine [cytosol] => Na+ [extracellular] + O-propanoylcarnitine [extracellular]. Transport of O-Propanoylcarnitine, encoded by SLC22A5.
- O-propanoylcarnitine [extracellular] => O-propanoylcarnitine [cytosol]. Transport of O-Propanoylcarnitine, no gene assigned. Closed in the default model.
- O-propanoylcarnitine [cytosol] => O-propanoylcarnitine [extracellular]. Transport of O-Propanoylcarnitine, Sodium Symport, no gene assigned. Closed in the default model.
- (6Z,9Z)-octadecadienoylcarnitine [cytosol] + Na+ [cytosol] => Na+ [extracellular] + (6Z,9Z)-octadecadienoylcarnitine [extracellular]. Transport of 6Z,9Z-Octadecadienoylcarnitine, encoded by SLC22A5. Closed in the default model.
- (6Z,9Z)-octadecadienoylcarnitine [extracellular] <=> (6Z,9Z)-octadecadienoylcarnitine [cytosol]. Transport of 6Z,9Z-Octadecadienoylcarnitine, no gene assigned.
- Na+ [cytosol] + octadecenoylcarnitine(5) [cytosol] => Na+ [extracellular] + octadecenoylcarnitine(5) [extracellular]. Transport of L-Oleoylcarnitine, encoded by SLC22A5. Closed in the default model.
- octadecenoylcarnitine(5) [extracellular] <=> octadecenoylcarnitine(5) [cytosol]. Transport of L-Oleoylcarnitine, no gene assigned.
- Na+ [cytosol] + stearoylcarnitine [cytosol] => Na+ [extracellular] + stearoylcarnitine [extracellular]. Transport of O-Octadecanoyl-R-Carnitine, encoded by SLC22A5. Closed in the default model.
- stearoylcarnitine [extracellular] <=> stearoylcarnitine [cytosol]. Transport of O-Octadecanoyl-R-Carnitine, no gene assigned.
- Na+ [cytosol] + palmitoleoyl-carnitine [cytosol] => Na+ [extracellular] + palmitoleoyl-carnitine [extracellular]. Transport of Palmitoleoyl-Carnitine, encoded by SLC22A5. Closed in the default model.
- palmitoleoyl-carnitine [extracellular] => palmitoleoyl-carnitine [cytosol]. Transport of Palmitoleoyl-Carnitine, no gene assigned. Closed in the default model.
- (9E)-octadecenoylcarnitine [cytosol] + Na+ [cytosol] => Na+ [extracellular] + (9E)-octadecenoylcarnitine [extracellular]. Transport of Elaidic Carnitine, Sodium Symport (EC 3.1.1.4), no gene assigned. Closed in the default model.
- (9E)-octadecenoylcarnitine [cytosol] <=> (9E)-octadecenoylcarnitine [extracellular]. Transport of Elaidic Carnitine by Diffusion, no gene assigned.
- (9E)-octadecenoylcarnitine [extracellular] => (9E)-octadecenoylcarnitine [cytosol]. Transport of Elaidic Carnitine, no gene assigned. Closed in the default model.
- Na+ [cytosol] + tetradecenoylcarnitine(5) [cytosol] => Na+ [extracellular] + tetradecenoylcarnitine(5) [extracellular]. Transport of Tetradecanoyl Carnitine, Sodium Symport (EC 3.1.1.4), no gene assigned. Closed in the default model.
- tetradecenoylcarnitine(5) [extracellular] <=> tetradecenoylcarnitine(5) [cytosol]. Transport of Tetradecanoyl Carnitine, no gene assigned.
- 12(S)-HPETE [cytosol] + ATP [cytosol] + H2O [cytosol] => 12(S)-HPETE [extracellular] + ADP [cytosol] + H+ [cytosol] + Pi [cytosol]. Transport of 12-Hydroperoxyeicosa-5, 8, 10, 14-Tetraenoate, by FATP (EC 3.1.1.4), no gene assigned. PMID 9831619, 5555776, 23104810.
- 12(S)-HPETE [extracellular] => 12(S)-HPETE [cytosol]. Transport of 12-Hydroperoxyeicosa-5, 8, 10, 14-Tetraenoate, by Diffusion, no gene assigned. PMID 17494091, 17164132, 8593700. Closed in the default model.
- 15(S)-HPETE [cytosol] + ATP [cytosol] + H2O [cytosol] => ADP [cytosol] + H+ [cytosol] + Pi [cytosol] + 15(S)-HPETE [extracellular]. Transport of 15(S)-HPETE, Active Transport (EC 3.1.1.4), no gene assigned. PMID 23104810.
- 15(S)-HPETE [extracellular] => 15(S)-HPETE [cytosol]. Transport of 15(S)-HPETE, Diffusion, no gene assigned. PMID 17494091, 17164132, 8593700. Closed in the default model.
- 5-aminolevulinate [cytosol] + 2 H+ [cytosol] => 2 H+ [extracellular] + 5-aminolevulinate [extracellular]. Transport of 5-Amino-4-Oxopentanoate, Proton Symport (EC 3.1.1.4), no gene assigned. PMID 11752223. Closed in the default model.
- H+ [extracellular] + 5-aminolevulinate [extracellular] => 5-aminolevulinate [cytosol] + H+ [cytosol]. 5-Aminolevulinate Transport in via Proton Symport, no gene assigned. PMID 21749716. MetaNetX MNXR95061.
- 11,12-EET [cytosol] + ATP [cytosol] + H2O [cytosol] => ADP [cytosol] + H+ [cytosol] + Pi [cytosol] + 11,12-EET [extracellular]. Transport of 11, 12-EET, FATP, no gene assigned. PMID 23104810.
- 11,12-EET [extracellular] => 11,12-EET [cytosol]. Transport of 11, 12-EET, Diffusion, no gene assigned. PMID 17494091, 17164132, 8593700. Closed in the default model.
- 14,15-EET [cytosol] + ATP [cytosol] + H2O [cytosol] => ADP [cytosol] + H+ [cytosol] + Pi [cytosol] + 14,15-EET [extracellular]. Transport of 14, 15-EET, Active Transport, no gene assigned. PMID 9831619, 5555776, 23104810.
- 14,15-EET [extracellular] => 14,15-EET [cytosol]. Transport of 14, 15-EET, Diffusion, no gene assigned. PMID 17494091, 17164132, 8593700. Closed in the default model.
- 12(S)-HHT [cytosol] + ATP [cytosol] + H2O [cytosol] => ADP [cytosol] + H+ [cytosol] + Pi [cytosol] + 12(S)-HHT [extracellular]. Transport of 12S-HHT, FATP, no gene assigned. PMID 24653705, 9831619, 5555776, 23104810. Closed in the default model.
- 12(S)-HHT [extracellular] => 12(S)-HHT [cytosol]. Transport of 12S-HHT by Diffusion, no gene assigned. PMID 17494091, 17164132, 8593700.
- 15(S)-HETrE [cytosol] + ATP [cytosol] + H2O [cytosol] => ADP [cytosol] + H+ [cytosol] + Pi [cytosol] + 15(S)-HETrE [extracellular]. Transport of 15-Hydroxy- (8Z, 11Z, 13E)-Eicosatrienoate, Active Transport, no gene assigned. PMID 24653705, 9831619, 5555776, 23104810.
- ATP [cytosol] + H2O [cytosol] + 15(S)-HETrE [extracellular] => 15(S)-HETrE [cytosol] + ADP [cytosol] + H+ [cytosol] + Pi [cytosol]. Transport of 15-Hydroxy- (8Z, 11Z, 13E)-Eicosatrienoate, Active, encoded by SLC27A5 or SLC27A6 or SLC27A1 or SLC27A2 or SLC27A3 or SLC27A4. PMID 16868315, 17901542, 16357361, 17495600. Closed in the default model.
- 15(S)-HEPE [cytosol] + ATP [cytosol] + H2O [cytosol] => ADP [cytosol] + H+ [cytosol] + Pi [cytosol] + 15(S)-HEPE [extracellular]. Transport of 15(S)-HEPE, Active Transport, no gene assigned. PMID 24653705, 9831619, 5555776, 23104810. Closed in the default model.
- 15(S)-HEPE [extracellular] => 15(S)-HEPE [cytosol]. Transport of 15(S)-HEPE, Diffusion, no gene assigned. PMID 17494091, 17164132, 8593700.
- 14,15-DiHETE [cytosol] + ATP [cytosol] + H2O [cytosol] => ADP [cytosol] + H+ [cytosol] + Pi [cytosol] + 14,15-DiHETE [extracellular]. Transport of 14, 15-DIHETE, Active Transport, no gene assigned. PMID 24653705, 9831619, 5555776, 23104810.
- 14,15-DiHETE [extracellular] => 14,15-DiHETE [cytosol]. Transport of 14, 15-DIHETE, Diffusion, no gene assigned. PMID 17494091, 17164132, 8593700. Closed in the default model.
- chloride [extracellular] + malonate [cytosol] => chloride [cytosol] + malonate [extracellular]. Malonate Transport, Antiport with Chloride, no gene assigned. PMID 3627105. Closed in the default model.
- chloride [extracellular] + 2 Na+ [extracellular] + L-cysteate [extracellular] => chloride [cytosol] + L-cysteate [cytosol] + 2 Na+ [cytosol]. Transport of L-Cysteate, Taurine Transport System, no gene assigned. PMID 4716833. Closed in the default model.